. (ModelSEED/MicrobiomeNotebooks): Porphyrin and chlorophyll metabolism
Organism: Odoribacter splanchnicus DSM 20712
31 reactions and 22 genes.
The model file names no subsystems; reactions are grouped by the subsystem or pathway that their identifiers have in BiGG, VMH, KEGG or MetaCyc, so a group may be only a fragment of its pathway.

- S-Adenosyl-L-methionine + Precorrin 2 ⇌ S-Adenosyl-homocysteine + H+ + Precorrin 3A in the cytosol. S-Adenosyl-L-methionine:precorrin-4 C20-methyltransferase (EC 2.1.1.130), encoded by GBBCGM_12325.
- S-Adenosyl-L-methionine + Cobalt-precorrin 4 ⇌ S-Adenosyl-homocysteine + H+ + Cobalt-precorrin 5 in the cytosol. cobalt-precorrin-4 methyltransferase (EC 2.1.1.133), encoded by GBBCGM_12405.
- S-Adenosyl-L-methionine + Precorrin 4 ⇌ S-Adenosyl-homocysteine + H+ + Precorrin 5 in the cytosol. S-adenosyl-L-methionine:precorrin-4 C11 methyltransferase (EC 2.1.1.133), encoded by GBBCGM_12405.
- S-Adenosyl-L-methionine + Cobalt-precorrin 5B ⇌ S-Adenosyl-homocysteine + H+ + Cobalt-precorrin 6 in the cytosol. S-adenosyl-L-methionine:cobalt-precorrin-5B (C1)-methyltransferase (EC 2.1.1.195), encoded by GBBCGM_12395.
- S-Adenosyl-L-methionine + Precorrin 3B ⇌ S-Adenosyl-homocysteine + 2 H+ + Precorrin 4 in the cytosol. S-Adenosyl-L-methionine:precorrin-3B C17-methyltransferase (EC 2.1.1.131), encoded by GBBCGM_12430.
- S-Adenosyl-L-methionine + Cobalt-precorrin 3 ⇌ S-Adenosyl-homocysteine + Cobalt-precorrin 4 in the cytosol. precorrin-3B C17-methyltransferase (EC 2.1.1.131), encoded by GBBCGM_12430.
- S-Adenosyl-L-methionine + Cobalt-precorrin 6B ⇌ S-Adenosyl-homocysteine + H+ + Cobalt-precorrin 7 in the cytosol. rxn07588 (EC 2.1.1.-, 2.1.1.132), encoded by GBBCGM_12420.
- S-Adenosyl-L-methionine + Cobalt-precorrin 2 ⇌ S-Adenosyl-homocysteine + H+ + Cobalt-factor III in the cytosol. S-adenosyl-L-methionine:cobalt-factor-II C20-methyltransferase (EC 2.1.1.151), encoded by GBBCGM_12325.
- S-Adenosyl-L-methionine + Cobalt-precorrin 7 → CO2 + S-Adenosyl-homocysteine + Cobalt-precorrin 8 in the cytosol. S-adenosyl-L-methionine:precorrin-7 C15-methyltransferase (C-12-decarboxylating) (EC 2.1.1.196), encoded by GBBCGM_12420.
- 2 H+ + Cobalt-precorrin 8 ⇌ Cobyrinate in the cytosol. precorrin-8X methylmutase (EC 5.4.1.2, 5.4.99.60), encoded by GBBCGM_12430.
- 2 H2O + 2 ATP + 2 L-Glutamine + Cobyrinate → 2 ADP + 2 Phosphate + 2 L-Glutamate + 2 H+ + Cob(II)yrinate diamide in the cytosol. cobyrinate:L-glutamine amido-ligase (ADP-forming) (EC 6.3.5.11), encoded by GBBCGM_12545.
- H2O + ATP + Co2+ + Hydrogenobyrinate diamide ⇌ ADP + Phosphate + 5 H+ + Cob(II)yrinate diamide in the cytosol. hydrogenobyrinic-acid-a,c-diamide:cobalt cobalt-ligase (ADP-forming) (EC 6.6.1.2), encoded by GBBCGM_07230 or GBBCGM_12500 or GBBCGM_12675.
- S-Adenosyl-L-methionine + Cobalt-precorrin 7 → S-Adenosyl-homocysteine + H+ + Cobalt-precorrin 8 in the cytosol. S-adenosyl-L-methionine:cobalt-precorrin-7 C5-methyltransferase (EC 2.1.1.289), encoded by GBBCGM_12420.
- NADPH + H+ + Cobalt-precorrin 6 ⇌ NADP + Cobalt-precorrin 6B in the cytosol. precorrin-6A reductase (EC 1.3.1.54), encoded by GBBCGM_12395.
- H2O + Cobalt-precorrin 5 ⇌ Acetaldehyde + Cobalt-precorrin 5B in the cytosol. cobalt-precorrin 5A acylhydrolase (EC 3.7.1.12), encoded by GBBCGM_12405.
- Hydroxymethylbilane ⇌ H2O + UroporphyrinogenIII in the cytosol. Hydroxymethylbilane hydro-lyase(cyclizing) (EC 4.2.1.75), encoded by GBBCGM_13940.
- ATP + H+ + Cob(I)yrinate diamide → Triphosphate + Adenosyl cobyrinate diamide in the cytosol. ATP:cob(I)yrinic acid-a,c-diamide Cobeta-adenosyltransferase (EC 2.5.1.17), encoded by GBBCGM_10500 or GBBCGM_10015 or GBBCGM_12565.
- ATP + Cbl ⇌ Calomide + Triphosphate in the cytosol. ATP:cob(I)alamin Co-beta-adenosyltransferase (EC 2.5.1.17), encoded by GBBCGM_10500 or GBBCGM_10015 or GBBCGM_12565.
- alpha-Ribazole + Adenosylcobinamide-GDP ⇌ H+ + GMP + Calomide in the cytosol. Adenosylcobalamin 5'-phosphate synthase (EC 2.7.8.26), encoded by GBBCGM_12655.
- 4 H2O + 4 ATP + 4 L-Glutamine + Adenosyl cobyrinate diamide → 4 ADP + 4 Phosphate + 4 L-Glutamate + 4 H+ + Adenosylcobyric acid in the cytosol. adenosylcobyric acid synthase (glutamine-hydrolysing) (EC 6.3.5.10), encoded by GBBCGM_12560.
- ATP + (R)-1-Aminopropan-2-yl phosphate + Adenosylcobyric acid → ADP + Phosphate + H+ + Adenosyl cobinamide phosphate in the cytosol. adenosylcobyric acid:(R)-1-aminopropan-2-yl phosphate ligase (EC 6.3.1.10), encoded by GBBCGM_12550.
- GTP + Adenosyl cobinamide phosphate → PPi + H+ + Adenosylcobinamide-GDP in the cytosol. Adenosyl cobinamide phosphate guanyltransferase (EC 2.7.7.62), encoded by GBBCGM_12645.
- ATP + 1-Aminopropan-2-ol + Adenosylcobyric acid → ADP + Phosphate + H+ + Adenosyl cobinamide in the cytosol. adenosylcobyric acid:(R)-1-aminopropan-2-ol ligase (ADP-forming) (EC 6.3.1.10), encoded by GBBCGM_12550.
- ATP + Adenosyl cobinamide → ADP + H+ + Adenosyl cobinamide phosphate in the cytosol. Adenosyl cobinamide kinase (EC 2.7.1.156), encoded by GBBCGM_12645.
- GTP + Adenosyl cobinamide → GDP + H+ + Adenosyl cobinamide phosphate in the cytosol. rxn04413 (EC 2.7.1.156), encoded by GBBCGM_12645.
- H+ + L-Threonine phosphate → CO2 + (R)-1-Aminopropan-2-yl phosphate in the cytosol. L-threonine-O-3-phosphate carboxy-lyase (EC 4.1.1.81), encoded by GBBCGM_12555.
- Co2+ + Sirohydrochlorin ⇌ 2 H+ + Cobalt-precorrin 2 in the cytosol. sirohydrochlorin cobalt-lyase (EC 4.99.1.3), encoded by GBBCGM_12445 or GBBCGM_12445.
- ATP + H+ + Cobinamide → Triphosphate + Adenosyl cobinamide in the cytosol. ATP:cobinamide Cobeta-adenosyltransferase (EC 2.5.1.17), encoded by GBBCGM_10500 or GBBCGM_10015 or GBBCGM_12565.
- O2 + 4 H+ + 4 Fe2+ → 2 H2O + 4 fe3 in the cytosol. Fe(II):oxygen oxidoreductase (EC 1.16.3.1), encoded by GBBCGM_03875.
- Nicotinate ribonucleotide + Dimethylbenzimidazole ⇌ H+ + Niacin + alpha-Ribazole 5'-phosphate in the cytosol. Nicotinate-nucleotide:dimethylbenzimidazole phospho-D-ribosyltransferase (EC 2.4.2.21), encoded by GBBCGM_12650.
- H2O + alpha-Ribazole 5'-phosphate → Phosphate + alpha-Ribazole in the cytosol. alpha-ribazole 5-phosphate phosphatase (EC 3.1.3.73), encoded by GBBCGM_12660.

Genes: GBBCGM_12405, GBBCGM_12550, GBBCGM_12325, GBBCGM_13940, GBBCGM_10500, GBBCGM_10015, GBBCGM_12565, GBBCGM_12555, GBBCGM_12645, GBBCGM_12560, GBBCGM_12430, GBBCGM_12445, GBBCGM_12395, GBBCGM_12660, GBBCGM_12655, GBBCGM_12545, GBBCGM_03875, GBBCGM_12650, GBBCGM_12420, GBBCGM_07230, GBBCGM_12500, GBBCGM_12675